pyrimidine conversions in Bacteroides fragilis YCH46
Subsystem of Bacteroides fragilis YCH46 SEED model (ModelSEED/ProjectNotebooks), a genome-scale metabolic model of Bacteroides fragilis YCH46. It holds 29 reactions and 16 genes.

1. ATP:CMP phosphotransferase (rxn00364), EC 2.7.4.14
   ATP + CMP <-> ADP + CDP  (cytosol)
   Genes: (peg.3800) or (peg.3856)

2. ATP:nucleoside-diphosphate phosphatransferase (rxn00409), EC 2.7.4.6
   ATP + CDP <-> ADP + CTP  (cytosol)
   Genes: peg.4013

3. UTP:ammonia ligase(ADP-forming) (rxn00410), EC 6.3.4.2
   ATP + NH3 + UTP <-> ADP + Phosphate + CTP + 2 H+  (cytosol)
   Genes: peg.2969

4. 2',3'-Cyclic UMP 3'-nucleotidohydrolase (rxn02522), EC 3.1.4.16
   H2O + 2',3'-Cyclic UMP -> 3'-UMP  (cytosol)
   Genes: (peg.2491) or (peg.2687)

5. ATP:nucleoside-diphosphate phosphatransferase (rxn01512), EC 2.7.4.6
   ATP + dTDP <-> ADP + TTP  (cytosol)
   Genes: peg.4013

6. 2'-Deoxycytidine 5'-monophosphate phosphohydrolase (rxn01218), EC 3.1.3.5
   H2O + dCMP -> Phosphate + H+ + Deoxycytidine  (cytosol)
   Genes: (peg.2491) or (peg.2687) or (peg.578 and peg.579)

7. Deoxycytidine aminohydrolase (rxn01800), EC 3.5.4.5
   H2O + H+ + Deoxycytidine -> NH3 + Deoxyuridine  (cytosol)
   Genes: peg.2634

8. ATP:deoxyuridine 5'-phosphotransferase (rxn01518), EC 2.7.1.21
   ATP + Deoxyuridine <-> ADP + dUMP  (cytosol)
   Genes: peg.354

9. 5,10-Methylenetetrahydrofolate:dUMP C-methyltransferase (rxn01520), EC 2.1.1.45
   5-10-Methylenetetrahydrofolate + dUMP -> dTMP + Dihydrofolate  (cytosol)
   Genes: peg.3787

10. ATP:thymidine 5'-phosphotransferase (rxn01143), EC 2.7.1.21
   ATP + Thymidine <-> ADP + dTMP  (cytosol)
   Genes: peg.354

11. Thymidylate 5'-phosphohydrolase (rxn01145), EC 3.1.3.5
   H2O + dTMP -> Phosphate + H+ + Thymidine  (cytosol)
   Genes: (peg.2491) or (peg.2687) or (peg.578 and peg.579)

12. deoxyuridine:orthophosphate 2-deoxy-D-ribosyltransferase (rxn01799), EC 2.4.2.1
   Phosphate + H+ + Deoxyuridine <-> Uracil + deoxyribose-1-phosphate  (cytosol)
   Genes: (peg.1265) or (peg.2449)

13. TRDR (rxn05289), EC 1.8.1.9
   NADPH + H+ + trdox <-> NADP + trdrd  (cytosol)
   Genes: peg.1107

14. ATP:CMP phosphotransferase (rxn01219), EC 2.7.4.14
   ATP + dCMP <-> ADP + dCDP  (cytosol)
   Genes: (peg.3800) or (peg.3856)

15. ATP:nucleoside-diphosphate phosphatransferase (rxn01673), EC 2.7.4.6
   ATP + dCDP <-> ADP + dCTP  (cytosol)
   Genes: peg.4013

16. ATP:nucleoside-diphosphate phosphatransferase (rxn01678), EC 2.7.4.6
   ATP + dUDP <-> ADP + dUTP  (cytosol)
   Genes: peg.4013

17. 2',3'-Cyclic CMP 3'-nucleotidohydrolase (rxn02762), EC 3.1.4.16
   H2O + 2',3'-Cyclic CMP -> 3'-CMP  (cytosol)
   Genes: (peg.2491) or (peg.2687)

18. ATP:nucleoside-diphosphate phosphatransferase (rxn00117), EC 2.7.4.6
   ATP + UDP <-> ADP + UTP  (cytosol)
   Genes: peg.4013

19. UTP:cytidine 5'-phosphotransferase (rxn00368), EC 2.7.1.48
   UTP + Cytidine <-> UDP + CMP  (cytosol)
   Genes: (peg.3535) or (peg.4341)

20. UTP:ammonia ligase(ADP-forming) (rxn00412), EC 6.3.4.2
   H2O + ATP + L-Glutamine + UTP -> ADP + Phosphate + L-Glutamate + CTP + 2 H+  (cytosol)
   Genes: peg.2969

21. Cytidine-5'-monophosphate phosphohydrolase (rxn00363), EC 3.1.3.5
   H2O + CMP -> Phosphate + H+ + Cytidine  (cytosol)
   Genes: (peg.2491) or (peg.2687) or (peg.578 and peg.579)

22. GTP:cytidine 5'-phosphotransferase (rxn00369), EC 2.7.1.48
   GTP + Cytidine <-> GDP + CMP  (cytosol)
   Genes: (peg.3535) or (peg.4341)

23. Cytidine aminohydrolase (rxn01368), EC 3.5.4.5
   H2O + H+ + Cytidine -> NH3 + Uridine  (cytosol)
   Genes: peg.2634

24. ATP:uridine 5'-phosphotransferase (rxn00709), EC 2.7.1.48
   ATP + Uridine <-> ADP + UMP  (cytosol)
   Genes: (peg.3535) or (peg.4341)

25. Uridine 5'-monophosphate phosphohydrolase (rxn00708), EC 3.1.3.5
   H2O + UMP -> Phosphate + H+ + Uridine  (cytosol)
   Genes: (peg.2491) or (peg.2687) or (peg.578 and peg.579)

26. ITP:uridine 5'-phosphotransferase (rxn00715), EC 2.7.1.48
   ITP + Uridine <-> IDP + UMP  (cytosol)
   Genes: (peg.3535) or (peg.4341)

27. ATP:nucleoside-diphosphate phosphatransferase (rxn00515), EC 2.7.4.6
   ATP + IDP <-> ADP + ITP  (cytosol)
   Genes: peg.4013

28. GTP:uridine 5'-phosphotransferase (rxn00713), EC 2.7.1.48
   GTP + Uridine <-> GDP + UMP  (cytosol)
   Genes: (peg.3535) or (peg.4341)

29. ATP:cytidine 5'-phosphotransferase (rxn00365), EC 2.7.1.48
   ATP + Cytidine <-> ADP + CMP  (cytosol)
   Genes: (peg.3535) or (peg.4341)

Genes: peg.2491, peg.2687, peg.578, peg.579, peg.3800, peg.3856, peg.4013, peg.3535, peg.4341, peg.3787, peg.354, peg.2634, peg.1107, peg.2969, peg.1265, peg.2449